Zeatin biosynthesis in Anaplasma marginale (strain St. Maries)
Subsystem of Path2Models BMID000000141665, a genome-scale metabolic model of Anaplasma marginale (strain St. Maries). It holds 1 reaction and 1 gene.
The model assigns no subsystems; reactions are grouped by the KEGG pathway of their KEGG reaction, so a group may be only a fragment of its pathway. Arrows are two-way because the pipeline did not curate directions.

- Dimethylallyl diphosphate + polynucleotide <=> diphosphate(3-) + tRNA containing 6-isopentenyladenosine in the intracellular. delta2-isopentenyl-diphosphate:tRNA isopentenyltransferase (EC 2.5.1.75, 2.5.1.8), encoded by AM755.